Path2Models BMID000000140282: Thiamine metabolism
Organism: Magnetococcus sp. (strain MC-1)
9 reactions and 9 genes.
The model assigns no subsystems; reactions are grouped by the KEGG pathway of their KEGG reaction, so a group may be only a fragment of its pathway. Arrows are two-way because the pipeline did not curate directions.

1. glycine oxidase (MNXR17317_i), EC 1.4.3.19
   2-iminoacetate <=> glycine  (intracellular)
   Genes: Mmc1_2933

2. L-cysteine:[ThiI] sulfurtransferase (MNXR48815_i), EC 2.8.1.7
   L-cysteine zwitterion + [Enzyme]-cysteine <=> L-alanine zwitterion + [Enzyme]-S-sulfanylcysteine  (intracellular)
   Genes: Mmc1_3062 or Mmc1_3063

3. ATP:4-amino-2-methyl-5-phosphomethylpyrimidine phosphotransferase (MNXR55840_i), EC 2.7.4.7
   2-Methyl-4-amino-5-hydroxymethylpyrimidine diphosphate + ADP <=> ATP + 4-amino-2-methyl-5-phosphonatomethylpyrimidine(2-)  (intracellular)
   Genes: Mmc1_0014

4. ATP:4-amino-5-hydroxymethyl-2-methylpyrimidine 5-phosphotransferase (MNXR2985_i), EC 2.7.1.49
   H(+) + ADP + 4-amino-2-methyl-5-phosphonatomethylpyrimidine(2-) <=> ATP + 4-amino-5-hydroxymethyl-2-methylpyrimidine  (intracellular)
   Genes: Mmc1_0014

5. R03472 (MNXR15334_i)
   4-amino-5-hydroxymethyl-2-methylpyrimidine <=> 5-amino-1-(5-phosphonato-D-ribosyl)imidazol-3-ium  (intracellular)
   Genes: Mmc1_3734

6. 2-methyl-4-amino-5-hydroxymethylpyrimidine-diphosphate:4-methyl-5-(2-phosphoethyl)-thiazole 2-methyl-4-aminopyridine-5-methenyltransferase (MNXR55960_i), EC 2.5.1.3
   H(+) + 2-Methyl-4-amino-5-hydroxymethylpyrimidine diphosphate + 4-methyl-5-(2-phosphonatooxyethyl)thiazole(2-) <=> diphosphate(3-) + thiamine(1+) monophosphate(2-)  (intracellular)
   Genes: Mmc1_0633 or Mmc1_3286

7. ATP:thiamin-phosphate phosphotransferase (MNXR55959_i), EC 2.7.4.16
   ATP + thiamine(1+) monophosphate(2-) <=> ADP + Thiamine diphosphate  (intracellular)
   Genes: Mmc1_0163

8. Thiamin diphosphate phosphohydrolase (MNXR55934_i), EC 3.6.1.15
   H2O + Thiamine diphosphate <=> H(+) + thiamine(1+) monophosphate(2-) + phosphate  (intracellular)
   Genes: Mmc1_0163

9. 1-Deoxy-D-xylulose-5-phosphate pyruvate-lyase (carboxylating) (MNXR1819_i), EC 2.2.1.7
   H(+) + pyruvate + D-glyceraldehyde 3-phosphate <=> CO(2) + 1-deoxy-D-xylulose 5-phosphate(2-)  (intracellular)
   Genes: Mmc1_1048